AGORA2 Aeromonas hydrophila 259: Glycine, serine, alanine, and threonine metabolism
Organism: Aeromonas hydrophila 259
24 reactions and 47 genes.

- 3,4-Dihydroxypyridine + O-Acetyl-L-serine <=> 3-(3,4-Dihydroxypyridin-1-yl)-L-alanine + Acetate + 2 H+ in the cytosol. O3-Acetyl-L-serine acetate-lyase (adding 3,4-dihydroxypyridin-1-yl), encoded by F882_RS0104000.
- O-Acetyl-L-serine + Pyrazole <=> Acetate + beta-Pyrazol-1-ylalanine + H+ in the cytosol. O3-acetyl-L-serine:pyrazole 1-(2-amino-2-carboxyethyl)transferase, encoded by WP_005298479.1.
- L-aspartate + ATP => 4-Phospho-L-aspartate + ADP in the cytosol. aspartate kinase, irreversible, encoded by 1268079.3.1507.peg or 1268079.3.1794.peg or 1268079.3.3162.peg or 1268079.3.527.peg.
- L-Aspartate 4-semialdehyde + NADP+ + phosphate <=> 4-Phospho-L-aspartate + H+ + NADPH in the cytosol. aspartate-semialdehyde dehydrogenase (EC 1.2.1.11), encoded by 1268079.3.1970_2.peg or 1268079.3.3037_2.peg. MetaNetX MNXR832.
- Choline + NAD+ => betaine aldehyde + H+ + NADH in the cytosol. choline dehydrogenase (EC 1.1.1.-, 1.1.1.1), encoded by WP_017784855.1 or F882_RS0100375 or F882_RS0121225 or WP_017786089.1 or WP_017783856.1 or F882_RS0102480. Rhea 33054; KEGG R08557; MetaNetX MNXR96697.
- H+ + 3-hydroxypyruvate + NADH <=> D-glycerate + NAD+ in the cytosol. glycerate dehydrogenase (EC 1.1.1.29), encoded by WP_017785050.1. MetaNetX MNXR2769.
- L-homoserine + NAD+ <=> L-Aspartate 4-semialdehyde + H+ + NADH in the cytosol. homoserine dehydrogenase (NADH) (EC 1.1.1.3), encoded by 1268079.3.1507_1.peg or 1268079.3.1794_1.peg. MetaNetX MNXR3044.
- L-homoserine + NADP+ <=> L-Aspartate 4-semialdehyde + H+ + NADPH in the cytosol. homoserine dehydrogenase (NADPH) (EC 1.1.1.3), encoded by 1268079.3.1507.peg or 1268079.3.1794.peg. MetaNetX MNXR3045.
- ATP + L-homoserine => ADP + H+ + O-phosphonato-L-homoserine(2-) in the cytosol. homoserine kinase (EC 2.7.1.39), encoded by 1268079.3.1795_6.peg. Rhea 13988; KEGG R01771; MetaNetX MNXR100737.
- H2O + O-phosphonato-L-homoserine(2-) => phosphate + L-threonine in the cytosol. Threonine Synthase (EC 4.2.3.1), encoded by 1268079.3.1796.peg or 1268079.3.1801.peg or 1268079.3.3334.peg. KEGG R01466; MetaNetX MNXR104846.
- L-threonine => Acetaldehyde + Glycine in the cytosol. Threonine aldolase, encoded by 1268079.3.4298.peg.
- Glycine + H+ + Lipoylprotein => S-Aminomethyldihydrolipoylprotein + CO2 in the cytosol. glycine-cleavage complex (EC 1.4.4.2), encoded by F882_RS0106450 or WP_017785472.1. MetaNetX MNXR55549.
- S-Aminomethyldihydrolipoylprotein + 5,6,7,8-Tetrahydrofolate => Dihydrolipolprotein + 5,10-Methylenetetrahydrofolate + Ammonium in the cytosol. glycine cleavage complex (EC 2.1.2.10), encoded by (F882_RS0106445 and F882_RS0106440) or (F882_RS0101545 or WP_026141520.1). MetaNetX MNXR82977.
- Dihydrolipolprotein + NAD+ => H+ + Lipoylprotein + NADH in the cytosol. glycine-cleavage complex (EC 1.8.1.4), encoded by F882_RS0110700 or (F882_RS0106445 and F882_RS0106450) or unknown genes and F882_RS0106445) or WP_026141710.1. MetaNetX MNXR2572.
- L-serine + 5,6,7,8-Tetrahydrofolate <=> Glycine + H2O + 5,10-Methylenetetrahydrofolate in the cytosol. Glycine Hydroxymethyltransferase, Reversible (EC 2.1.2.1), encoded by 1268079.3.1370.peg. Rhea 15484; KEGG R00945; MetaNetX MNXR100142.
- Acetyl-CoA + Glycine <=> L-2-amino-3-oxobutanoic acid + CoA in the cytosol. glycine C-acetyltransferase (EC 2.3.1.29), encoded by 1268079.3.846_4.peg. MetaNetX MNXR69171.
- NAD+ + L-threonine => L-2-amino-3-oxobutanoic acid + H+ + NADH in the cytosol. L-threonine dehydrogenase (EC 1.1.1.103), encoded by 1268079.3.847.peg. MetaNetX MNXR69968.
- L-threonine => 2-Oxobutanoate + Ammonium in the cytosol. L-Threonine Deaminase (EC 4.3.1.19), encoded by 1268079.3.800_3.peg. KEGG R00996; MetaNetX MNXR104714.
- H2O + H+ + O-Carbamoyl-L-serine <=> CO2 + 2 Ammonium + Pyruvate in the cytosol. O-carbamoyl-L-serine ammonia-lyase (decarboxylating; pyruvate-forming), encoded by WP_005301233.1 or WP_005301231.1.
- 3-Phospho-D-glycerate + NAD+ <=> 3-phosphonatooxypyruvate(3-) + H+ + NADH in the cytosol. 3-Phospho-D-glycerateNAD+ 2-oxidoreductase (EC 1.1.1.95), encoded by 1268079.3.1346.peg or 1268079.3.2228.peg or 1268079.3.3172.peg or 1268079.3.3922.peg. MetaNetX MNXR4184.
- 3-phosphonatooxypyruvate(3-) + L-glutamate => 2-Oxoglutarate + O-Phospho-L-serine in the cytosol. Phosphoserine Transaminase (EC 2.6.1.52), encoded by 1268079.3.1635_2.peg. Rhea 14332; KEGG R04173; MetaNetX MNXR103225.
- H2O + O-Phospho-L-serine => phosphate + L-serine in the cytosol. Phosphoserine Phosphatase (L-Serine) (EC 3.1.3.3), encoded by 1268079.3.1919_6.peg or 1268079.3.3099_4.peg or 1268079.3.50_4.peg. Rhea 21211; KEGG R00582; MetaNetX MNXR103260.
- H2O + D-O-Phosphoserine => phosphate + D-serine in the cytosol. phosphoserine phosphatase (d_Serine) (EC 3.1.3.3), encoded by F882_RS0117570. MetaNetX MNXR4485.
- D-serine => Ammonium + Pyruvate in the cytosol. d_Serine deaminase (EC 4.3.1.18), encoded by F882_RS0121305 or WP_026141782.1. MetaNetX MNXR84189.